Pathway: 2-Oxocarboxylic acid metabolism - Legionella pneumophila Paris (serogroup 1)
KEGG pathway lpp01210
Organism: Legionella pneumophila Paris (serogroup 1) (Prokaryotes > Bacteria > other Gammaproteobacteria > Legionella)
Derived from the reference map by orthology, which does not show that the pathway is active here.
Class: Pathway map

2-Oxocarboxylic acids, also called 2-oxo acids and alpha-keto acids, are the most elementary set of metabolites that includes pyruvate (2-oxopropanoate), 2-oxobutanoate, oxaloacetate (2-oxosuccinate) and 2-oxoglutarate. This diagram illustrates the architecture of chain extension and modification reaction modules for 2-oxocarboxylic acids. The chain extension module RM001 is a tricarboxylic pathway where acetyl-CoA derived carbon is used to extend the chain length by one. The chain modification modules RM002 (including RM032) and RM033, together with a reductive amination step (RC00006 or RC00036), generate basic and branched-chain amino acids, respectively. The modification module RM030 is used in the biosynthesis of glucosinolates, a class of plant secondary metabolites, for conversion to oxime followed by addition of thio-glucose moiety. Furthermore, the chain extension from 2-oxoadipate to 2-oxosuberate is followed by coenzyme B biosynthesis in methonogenic archaea.

Citrate cycle, first carbon oxidation, oxaloacetate => 2-oxoglutarate (module M00010, complete in this genome):
1) Oxaloacetate + Acetyl-CoA => Citrate. Citrate + CoA <=> Acetyl-CoA + H2O + Oxaloacetate (R00351, EC 2.3.3.1, 2.3.3.5). Catalysed by citrate synthase: gltA (lpp1370); 2-methylcitrate synthase: prpC (lpp1487).
2) Citrate => Isocitrate. Citrate <=> cis-Aconitate + H2O (R01325, EC 4.2.1.3). Catalysed by aconitate hydratase: acnA (lpp1659). Then: Isocitrate <=> cis-Aconitate + H2O (R01900, EC 4.2.1.3). Catalysed by aconitate hydratase: acnA. Alternatively: Citrate <=> Isocitrate (R01324, EC 4.2.1.3). Catalysed by aconitate hydratase: acnA.
3) Isocitrate => 2-Oxoglutarate. Isocitrate + NADP+ <=> Oxalosuccinate + NADPH + H+ (R01899, EC 1.1.1.42). Catalysed by isocitrate dehydrogenase: icd (lpp0878). Then: Oxalosuccinate <=> 2-Oxoglutarate + CO2 (R00268, EC 1.1.1.42). Catalysed by isocitrate dehydrogenase: icd. Alternatively: Isocitrate + NADP+ <=> 2-Oxoglutarate + CO2 + NADPH + H+ (R00267, EC 1.1.1.42). Catalysed by isocitrate dehydrogenase: icd.

Further reactions:
N-Acetyl-L-glutamate 5-semialdehyde => N-Acetylornithine. N-Acetylornithine + 2-Oxoglutarate <=> N-Acetyl-L-glutamate 5-semialdehyde + L-Glutamate (R02283, EC 2.6.1.11). Catalysed by acetylornithine/N-succinyldiaminopimelate aminotransferase: argD (lpp3040).
N-Acetylornithine => L-Ornithine. N-Acetylornithine + H2O <=> Acetate + L-Ornithine (R00669, EC 3.5.1.16). Catalysed by acetylornithine deacetylase: lpp1166.
4-Phospho-L-aspartate => L-Aspartate 4-semialdehyde. L-Aspartate 4-semialdehyde + Orthophosphate + NADP+ <=> 4-Phospho-L-aspartate + NADPH + H+ (R02291, EC 1.2.1.11). Catalysed by aspartate-semialdehyde dehydrogenase: asd (lpp2250).
Links 2-Oxoglutarate + L-Phenylalanine and L-Glutamate + Phenylpyruvate. L-Phenylalanine + 2-Oxoglutarate <=> Phenylpyruvate + L-Glutamate (R00694, EC 2.6.1.1). Catalysed by aspartate aminotransferase: lpp0085, aspB (lpp2598).
Links 2-Oxoglutarate + L-Tyrosine and L-Glutamate + 3-(4-Hydroxyphenyl)pyruvate. L-Tyrosine + 2-Oxoglutarate <=> 3-(4-Hydroxyphenyl)pyruvate + L-Glutamate (R00734, EC 2.6.1.1). Catalysed by aspartate aminotransferase: lpp0085, aspB.
2-Oxoglutarate => Succinyl-CoA. 2 Reduced ferredoxin + Succinyl-CoA + CO2 + 2 H+ <=> 2 Oxidized ferredoxin + 2-Oxoglutarate + CoA (R01197, EC 1.2.7.11, 1.2.7.3). Catalysed by 2-oxoglutarate/2-oxoacid ferredoxin oxidoreductase subunit alpha: lpp1009; 2-oxoglutarate/2-oxoacid ferredoxin oxidoreductase subunit beta: lpp1010.
2-Oxoglutarate => Succinyl-CoA. 2-Oxoglutarate + CoA + NAD+ <=> Succinyl-CoA + CO2 + NADH + H+ (R08549, EC 1.2.1.105). Catalysed by 2-oxoglutarate dehydrogenase E1 component: sucA (lpp0597); dihydrolipoyl dehydrogenase: lpd (lpp1459); 2-oxoglutarate dehydrogenase E2 component (dihydrolipoamide succinyltransferase): sucB (lpp0598).
2-Oxoadipate => Glutaryl-CoA. 2-Oxoadipate + CoA + NAD+ <=> Glutaryl-CoA + CO2 + NADH + H+ (R01933, EC 1.2.1.-). Catalysed by dihydrolipoyl dehydrogenase: lpd; 2-oxoglutarate dehydrogenase E2 component (dihydrolipoamide succinyltransferase): sucB.
Pyruvate => Acetyl-CoA. Pyruvate + CoA + NAD+ <=> Acetyl-CoA + CO2 + NADH + H+ (R00209, EC 1.2.1.104). Catalysed by pyruvate dehydrogenase E1 component: aceE (lpp1461); dihydrolipoyl dehydrogenase: lpd; pyruvate dehydrogenase E2 component (dihydrolipoyllysine-residue acetyltransferase): aceF (lpp1460).
Pyruvate => Acetyl-CoA. 2 Reduced ferredoxin + Acetyl-CoA + CO2 + 2 H+ <=> 2 Oxidized ferredoxin + Pyruvate + CoA (R01196, EC 1.2.7.11). Catalysed by 2-oxoglutarate/2-oxoacid ferredoxin oxidoreductase subunit alpha: lpp1009; 2-oxoglutarate/2-oxoacid ferredoxin oxidoreductase subunit beta: lpp1010.
3-Methyl-2-oxobutanoic acid => 2-Methylpropanoyl-CoA. 3-Methyl-2-oxobutanoic acid + CoA + NAD+ <=> 2-Methylpropanoyl-CoA + CO2 + NADH + H+ (R01210, EC 1.2.1.25). Catalysed by 2-oxoisovalerate dehydrogenase E1 component subunit alpha: lpp1515; 2-oxoisovalerate dehydrogenase E1 component subunit beta: lpp1516; dihydrolipoyl dehydrogenase: lpd; 2-oxoisovalerate dehydrogenase E2 component (dihydrolipoyl transacylase): lpp1517; 2-oxoisovalerate dehydrogenase E1 component: lpp2633.
(S)-3-Methyl-2-oxopentanoic acid => (S)-2-Methylbutanoyl-CoA. (S)-3-Methyl-2-oxopentanoic acid + CoA + NAD+ <=> (S)-2-Methylbutanoyl-CoA + CO2 + NADH + H+ (R03171, EC 1.2.1.25). Catalysed by 2-oxoisovalerate dehydrogenase E1 component subunit alpha: lpp1515; 2-oxoisovalerate dehydrogenase E1 component subunit beta: lpp1516; dihydrolipoyl dehydrogenase: lpd; 2-oxoisovalerate dehydrogenase E2 component (dihydrolipoyl transacylase): lpp1517; 2-oxoisovalerate dehydrogenase E1 component: lpp2633.
Oxaloacetate <=> L-Aspartate. L-Aspartate + 2-Oxoglutarate <=> Oxaloacetate + L-Glutamate (R00355, EC 2.6.1.1). Catalysed by aspartate aminotransferase: lpp0085, aspB.
4-Methyl-2-oxopentanoate => 3-Methylbutanoyl-CoA. 4-Methyl-2-oxopentanoate + CoA + NAD+ <=> 3-Methylbutanoyl-CoA + CO2 + NADH + H+ (R01651, EC 1.2.1.25). Catalysed by 2-oxoisovalerate dehydrogenase E1 component subunit alpha: lpp1515; 2-oxoisovalerate dehydrogenase E1 component subunit beta: lpp1516; dihydrolipoyl dehydrogenase: lpd; 2-oxoisovalerate dehydrogenase E2 component (dihydrolipoyl transacylase): lpp1517; 2-oxoisovalerate dehydrogenase E1 component: lpp2633.

Modules complete in this genome:
Citrate cycle, first carbon oxidation, oxaloacetate => 2-oxoglutarate (M00010)
Citrate cycle, second carbon oxidation, 2-oxoglutarate => oxaloacetate (M00011)
Pyruvate oxidation, pyruvate => acetyl-CoA (M00307)
